indole-3-acetate biosynthesis II in an organism or community that the file does not name
Subsystem of filtered-Reactions.tbl (DriesClose/Validation-PaRMMoSaHN), a genome-scale metabolic model of an organism or community that the file does not name. It holds 9 reactions and 4 genes.

1. Acetamide amidohydrolase, EC 3.5.1.4
   H2O + Acetamide => NH3 + Acetate  (cytosol)
   Genes: EABAIN_00990
   KEGG R00321; MetaNetX MNXR95815

2. L-Tryptophan:2-oxoglutarate aminotransferase, EC 2.6.1.1, 2.6.1.57, 2.6.1.27
   2-Oxoglutarate + L-Tryptophan <=> L-Glutamate + Indolepyruvate  (cytosol)
   Genes: EABAIN_00200 or EABAIN_00975 or EABAIN_10010
   KEGG R00684; MetaNetX MNXR104947

3. 5-Hydroxy-L-tryptophan:2-oxoglutarate aminotransferase, EC 2.6.1.1, 2.6.1.57, 2.6.1.27
   2-Oxoglutarate + 5-Hydroxy-L-tryptophan <=> L-Glutamate + 5-Hydroxyindolepyruvate  (cytosol)
   Genes: EABAIN_00200 or EABAIN_00975 or EABAIN_10010
   MetaNetX MNXR107675

4. 2-phenylacetamide amidohydrolase, EC 3.5.1.4
   H2O + H+ + 2-Phenylacetamide => NH3 + PACT  (cytosol)
   Genes: EABAIN_00990
   KEGG R02540; MetaNetX MNXR95813

5. Indole-3-acetamide amidohydrolase, EC 3.5.1.4
   H2O + Indole-3-acetamide => NH3 + Indoleacetate  (cytosol)
   Genes: EABAIN_00990
   KEGG R03096; MetaNetX MNXR95814

6. 4-Guanidinobutanamide amidohydrolase, EC 3.5.1.4
   H2O + 4-Guanidinobutanamide => NH3 + 4-Guanidinobutanoate  (cytosol)
   Genes: EABAIN_00990
   KEGG R03180; MetaNetX MNXR95812

7. AMID5, EC 3.5.1.4
   H2O + Acrylamide => NH3 + Acrylate  (cytosol)
   Genes: EABAIN_00990
   KEGG R05551; MetaNetX MNXR95816

8. Acylamide aminohydrolase, EC 3.5.1.4
   H2O + Benzamide => NH3 + Benzoate  (cytosol)
   Genes: EABAIN_00990
   KEGG R05590; MetaNetX MNXR109702

9. Monocarboxylic acid amide amidohydrolase, EC 3.5.1.4
   H2O + Monocarboxylic acid amide => NH3 + Carboxylic acid  (cytosol)
   Genes: EABAIN_00990
   KEGG R03909; MetaNetX MNXR108518